superpathway of branched chain amino acid biosynthesis in Bacteroidales bacterium H4
Subsystem of 1807752.0 (lanl/friendlyNets), a genome-scale metabolic model of Bacteroidales bacterium H4. It holds 3 reactions.
The model file names no subsystems; reactions are grouped by the subsystem or pathway that their identifiers have in BiGG, VMH, KEGG or MetaCyc, so a group may be only a fragment of its pathway.

1. rxn45899_c0
   L-Threonine → 2-Aminobut-2-enoate + H2O  (cytosol)

2. rxn47659_c0
   2-Aminobut-2-enoate → 2-iminiobutanoate  (cytosol)

3. rxn43798_c0, EC 3.5.99.10
   H2O + 2-iminiobutanoate → NH3 + 2-Oxobutyrate  (cytosol)